Cysteine and methionine metabolism - Klebsiella pneumoniae subsp. pneumoniae KPNIH31
KEGG pathway kpy00270
Organism: Klebsiella pneumoniae subsp. pneumoniae KPNIH31 (Prokaryotes > Bacteria > Enterobacteria > Klebsiella)
Projected from a reference pathway through KEGG orthologs, so not all of it need apply to this organism.
Class: Metabolism > Amino acid metabolism

[Methionine salvage pathway (module M00034, complete in this genome)]
Step 1: L-Methionine => S-Adenosyl-L-methionine. Orthophosphate + Diphosphate + S-Adenosyl-L-methionine <=> ATP + L-Methionine + H2O (R00177, EC 2.5.1.6). Catalysed by S-adenosylmethionine synthetase: KPNIH31_21635.
Step 2: S-Adenosyl-L-methionine => S-Adenosylmethioninamine. S-Adenosyl-L-methionine + H+ <=> S-Adenosylmethioninamine + CO2 (R00178, EC 4.1.1.50). Catalysed by S-adenosylmethionine decarboxylase: KPNIH31_03545.
Step 3: S-Adenosylmethioninamine => 5'-Methylthioadenosine. S-Adenosylmethioninamine + Putrescine <=> 5'-Methylthioadenosine + Spermidine (R01920, EC 2.5.1.16). Catalysed by spermidine synthase: KPNIH31_03540.
Step 4: 5'-Methylthioadenosine => 5-Methylthio-D-ribose. 5'-Methylthioadenosine + H2O <=> Adenine + 5-Methylthio-D-ribose (R01401, EC 3.2.2.9). Catalysed by adenosylhomocysteine nucleosidase: KPNIH31_03280.
Step 5: 5-Methylthio-D-ribose => S-Methyl-5-thio-D-ribose 1-phosphate. ATP + 5-Methylthio-D-ribose <=> ADP + S-Methyl-5-thio-D-ribose 1-phosphate (R04143, EC 2.7.1.100). Catalysed by 5-methylthioribose kinase: KPNIH31_07380.
  Alternative to steps 4-5: 5'-Methylthioadenosine => S-Methyl-5-thio-D-ribose 1-phosphate. 5'-Methylthioadenosine + Orthophosphate <=> Adenine + S-Methyl-5-thio-D-ribose 1-phosphate (R01402, EC 2.4.2.28). Catalysed by purine-nucleoside/S-methyl-5'-thioadenosine phosphorylase / adenosine deaminase: KPNIH31_14625, KPNIH31_19355.
Step 6: S-Methyl-5-thio-D-ribose 1-phosphate <=> S-Methyl-5-thio-D-ribulose 1-phosphate (R04420, EC 5.3.1.23). Catalysed by methylthioribose-1-phosphate isomerase: KPNIH31_07385.
Step 7: S-Methyl-5-thio-D-ribulose 1-phosphate => 2,3-Diketo-5-methylthiopentyl-1-phosphate. S-Methyl-5-thio-D-ribulose 1-phosphate <=> 2,3-Diketo-5-methylthiopentyl-1-phosphate + H2O (R07392, EC 4.2.1.109). Catalysed by methylthioribulose-1-phosphate dehydratase: KPNIH31_07425.
Step 8: 2,3-Diketo-5-methylthiopentyl-1-phosphate => 2-Hydroxy-3-keto-5-methylthiopentenyl-1-phosphate. Reaction R07393. No gene is listed for this step.
Step 9: 2-Hydroxy-3-keto-5-methylthiopentenyl-1-phosphate => 1,2-Dihydroxy-5-(methylthio)pent-1-en-3-one. Reaction R07394. No gene is listed for this step.
  Alternative to steps 8-9: 2,3-Diketo-5-methylthiopentyl-1-phosphate => 1,2-Dihydroxy-5-(methylthio)pent-1-en-3-one. 2,3-Diketo-5-methylthiopentyl-1-phosphate + H2O <=> 1,2-Dihydroxy-5-(methylthio)pent-1-en-3-one + Orthophosphate (R07395, EC 3.1.3.77). Catalysed by enolase-phosphatase E1: KPNIH31_07475.
Step 10: 1,2-Dihydroxy-5-(methylthio)pent-1-en-3-one => 4-Methylthio-2-oxobutanoic acid. 1,2-Dihydroxy-5-(methylthio)pent-1-en-3-one + Oxygen <=> 4-Methylthio-2-oxobutanoic acid + Formate (R07364, EC 1.13.11.54). Catalysed by 1,2-dihydroxy-3-keto-5-methylthiopentene dioxygenase: KPNIH31_07470.
Step 11: 4-Methylthio-2-oxobutanoic acid => L-Methionine. 4-Methylthio-2-oxobutanoic acid + L-Glutamate <=> L-Methionine + 2-Oxoglutarate (R07396, EC 2.6.1.57). Catalysed by aromatic-amino-acid transaminase: KPNIH31_01530, KPNIH31_11210. Alternatively: L-Glutamine + 4-Methylthio-2-oxobutanoic acid <=> 2-Oxoglutaramate + L-Methionine (R12507, EC 2.6.1.117). Catalysed by L-glutamine---4-(methylsulfanyl)-2-oxobutanoate aminotransferase: KPNIH31_11190.

[Methionine biosynthesis, aspartate => homoserine => methionine (module M00017, complete in this genome)]
Step 1: L-Aspartate => 4-Phospho-L-aspartate. ATP + L-Aspartate <=> ADP + 4-Phospho-L-aspartate (R00480, EC 2.7.2.4). Catalysed by aspartate kinase: KPNIH31_01375; bifunctional aspartokinase / homoserine dehydrogenase 1: thrA (KPNIH31_04230); bifunctional aspartokinase / homoserine dehydrogenase 2: metL (KPNIH31_00455).
Step 2: 4-Phospho-L-aspartate => L-Aspartate 4-semialdehyde. L-Aspartate 4-semialdehyde + Orthophosphate + NADP+ <=> 4-Phospho-L-aspartate + NADPH + H+ (R02291, EC 1.2.1.11). Catalysed by aspartate-semialdehyde dehydrogenase: KPNIH31_13000, KPNIH31_24025.
Step 3: L-Aspartate 4-semialdehyde <=> L-Homoserine. L-Homoserine + NAD+ <=> L-Aspartate 4-semialdehyde + NADH + H+ (R01773, EC 1.1.1.3). Catalysed by bifunctional aspartokinase / homoserine dehydrogenase 1: thrA; bifunctional aspartokinase / homoserine dehydrogenase 2: metL. Alternatively: L-Homoserine + NADP+ <=> L-Aspartate 4-semialdehyde + NADPH + H+ (R01775, EC 1.1.1.3). Catalysed by bifunctional aspartokinase / homoserine dehydrogenase 1: thrA; bifunctional aspartokinase / homoserine dehydrogenase 2: metL.
Step 4: L-Homoserine <=> O-Succinyl-L-homoserine. Succinyl-CoA + L-Homoserine <=> CoA + O-Succinyl-L-homoserine (R01777, EC 2.3.1.46). Catalysed by homoserine O-succinyltransferase/O-acetyltransferase: KPNIH31_01285.
Step 5: O-Succinyl-L-homoserine => L-Cystathionine. O-Succinyl-L-homoserine + L-Cysteine <=> L-Cystathionine + Succinate (R03260, EC 2.5.1.48). Catalysed by cystathionine gamma-synthase: KPNIH31_00450.
Step 6: From the product of step 3: L-Homoserine => O-Phospho-L-homoserine. ATP + L-Homoserine <=> ADP + O-Phospho-L-homoserine (R01771, EC 2.7.1.39). Catalysed by homoserine kinase: KPNIH31_04225.
Step 7: O-Phospho-L-homoserine => L-Cystathionine. Reaction R13363. No gene is listed for this step.
Step 8: L-Cystathionine => L-Homocysteine. L-Cystathionine + H2O <=> L-Homocysteine + Ammonia + Pyruvate (R01286, EC 4.4.1.13). Catalysed by cysteine-S-conjugate beta-lyase: KPNIH31_21860; cysteine-S-conjugate beta-lyase: KPNIH31_11620.
Step 9: L-Homocysteine => L-Methionine. 5-Methyltetrahydrofolate + L-Homocysteine <=> Tetrahydrofolate + L-Methionine (R00946, EC 2.1.1.13). Catalysed by 5-methyltetrahydrofolate--homocysteine methyltransferase: metH (KPNIH31_01310). Alternatively: 5-Methyltetrahydropteroyltri-L-glutamate + L-Homocysteine <=> Tetrahydropteroyltri-L-glutamate + L-Methionine (R04405, EC 2.1.1.14). Catalysed by 5-methyltetrahydropteroyltriglutamate--homocysteine methyltransferase: KPNIH31_00925, KPNIH31_14840.

[Methionine degradation (module M00035, complete in this genome)]
Step 1: L-Methionine => S-Adenosyl-L-methionine. Reaction R00177 (KPNIH31_21635), as in step 1 of module M00034.
Step 2: S-Adenosyl-L-methionine => S-Adenosyl-L-homocysteine. S-Adenosyl-L-methionine + DNA cytosine <=> S-Adenosyl-L-homocysteine + 5-Methylcytosine in DNA (R04858, EC 2.1.1.37). Catalysed by DNA (cytosine-5)-methyltransferase 1: KPNIH31_15295, KPNIH31_16570, KPNIH31_26630.
Step 3: S-Adenosyl-L-homocysteine => L-Homocysteine. S-Adenosyl-L-homocysteine + H2O <=> Adenosine + L-Homocysteine (R00192, EC 3.13.2.1). Catalysed by adenosylhomocysteinase: KPNIH31_16770.
Step 4: L-Serine + L-Homocysteine => L-Cystathionine. L-Serine + L-Homocysteine <=> L-Cystathionine + H2O (R01290, EC 4.2.1.22). Catalysed by cystathionine beta-synthase: KPNIH31_21765.

[Cysteine biosynthesis, serine => cysteine (module M00021, complete in this genome)]
Step 1: L-Serine <=> O-Acetyl-L-serine. L-Serine + Acetyl-CoA <=> O-Acetyl-L-serine + CoA (R00586, EC 2.3.1.30). Catalysed by serine O-acetyltransferase: cysE (KPNIH31_24820).
Step 2: O-Acetyl-L-serine + Hydrogen sulfide => L-Cysteine. O-Acetyl-L-serine + Hydrogen sulfide <=> L-Cysteine + Acetate (R00897, EC 2.5.1.47). Catalysed by cysteine synthase: KPNIH31_18560.

[Cysteine biosynthesis, methionine => cysteine (module M00609, partly present)]
Step 1: L-Methionine => S-Adenosyl-L-methionine. Reaction R00177 (KPNIH31_21635), as in step 1 of module M00034.
Step 2: S-Adenosyl-L-methionine => S-Adenosyl-L-homocysteine. Reaction R10404. No gene is listed for this step.
Step 3: S-Adenosyl-L-homocysteine => S-Ribosyl-L-homocysteine. S-Adenosyl-L-homocysteine + H2O <=> S-Ribosyl-L-homocysteine + Adenine (R00194, EC 3.2.2.9). Catalysed by adenosylhomocysteine nucleosidase: KPNIH31_03280.
Step 4: S-Ribosyl-L-homocysteine => L-Homocysteine. S-Ribosyl-L-homocysteine <=> (S)-4,5-Dihydroxypentane-2,3-dione + L-Homocysteine (R01291, EC 4.4.1.21). Catalysed by S-ribosylhomocysteine lyase: KPNIH31_19775.
Step 5: L-Homocysteine => L-Cystathionine. Reaction R10305. No gene is listed for this step.
Step 6: L-Cystathionine <=> L-Cysteine. L-Cystathionine + H2O <=> L-Cysteine + Ammonia + 2-Oxobutanoate (R01001, EC 4.4.1.1). Catalysed by cystathionine gamma-lyase: KPNIH31_21770.

[Further reactions]
  1,2-Dihydroxy-5-(methylthio)pent-1-en-3-one => 3-(Methylthio)propanoate. 1,2-Dihydroxy-5-(methylthio)pent-1-en-3-one + Oxygen <=> 3-(Methylthio)propanoate + Formate + CO (R07363, EC 1.13.11.53). Catalysed by 1,2-dihydroxy-3-keto-5-methylthiopentene dioxygenase: KPNIH31_07470.
  L-Homocysteine => L-Methionine. S-Methyl-L-methionine + L-Homocysteine <=> 2 L-Methionine (R11063, EC 2.1.1.10). Catalysed by homocysteine S-methyltransferase: KPNIH31_05635.
  L-Homoserine => O-Acetyl-L-homoserine. Acetyl-CoA + L-Homoserine <=> CoA + O-Acetyl-L-homoserine (R01776, EC 2.3.1.31). Catalysed by homoserine O-succinyltransferase/O-acetyltransferase: KPNIH31_01285.
  O-Acetyl-L-homoserine => L-Homocysteine. O-Acetyl-L-homoserine + Thiosulfate + Thioredoxin + H+ <=> L-Homocysteine + Sulfite + Thioredoxin disulfide + Acetate (R02026). Catalysed by cystathionine gamma-synthase: KPNIH31_00450.
  O-Acetyl-L-homoserine => L-Cystathionine. O-Acetyl-L-homoserine + L-Cysteine <=> L-Cystathionine + Acetate (R03217, EC 2.5.1.48). Catalysed by cystathionine gamma-synthase: KPNIH31_00450.
  O-Succinyl-L-homoserine => 2-Oxobutanoate. O-Succinyl-L-homoserine + H2O <=> 2-Oxobutanoate + Succinate + Ammonia (R00999, EC 2.5.1.48). Catalysed by cystathionine gamma-synthase: KPNIH31_00450.
  2-Oxobutanoate <=> (S)-2-Aminobutanoate. (S)-2-Aminobutanoate + 2-Oxoglutarate <=> 2-Oxobutanoate + L-Glutamate (R10991, EC 2.6.1.42). Catalysed by branched-chain amino acid aminotransferase: KPNIH31_00635.
  (S)-2-Aminobutanoate => gamma-L-Glutamyl-L-2-aminobutyrate. ATP + L-Glutamate + (S)-2-Aminobutanoate <=> ADP + Orthophosphate + gamma-L-Glutamyl-L-2-aminobutyrate (R10993, EC 6.3.2.2). Catalysed by glutamate---cysteine ligase: KPNIH31_19780.
  O-Succinyl-L-homoserine => L-Homocysteine. O-Succinyl-L-homoserine + Hydrogen sulfide <=> L-Homocysteine + Succinate (R01288, EC 2.5.1.48). Catalysed by cystathionine gamma-synthase: KPNIH31_00450.
  L-Cysteine <=> Pyruvate. L-Cysteine + H2O <=> Hydrogen sulfide + Pyruvate + Ammonia (R00782, EC 4.4.1.1, 4.4.1.13, 4.4.1.28). Catalysed by cystathionine gamma-lyase: KPNIH31_21770; cysteine-S-conjugate beta-lyase: KPNIH31_21860; cysteine-S-conjugate beta-lyase: KPNIH31_11620; L-cysteine desulfidase: KPNIH31_06140.
  3-Sulfino-L-alanine => 3-Sulfinylpyruvate. 3-Sulfino-L-alanine + 2-Oxoglutarate <=> 3-Sulfinylpyruvate + L-Glutamate (R02619, EC 2.6.1.1). Catalysed by aspartate aminotransferase: KPNIH31_09085.
  Mercaptopyruvate => 3-Mercaptolactate. 3-Mercaptolactate + NAD+ <=> Mercaptopyruvate + NADH + H+ (R03104, EC 1.1.1.27). Catalysed by L-lactate dehydrogenase: ldh (KPNIH31_12325).
  Mercaptopyruvate => Pyruvate. Mercaptopyruvate + Thioredoxin <=> Hydrogen sulfide + Pyruvate + Thioredoxin disulfide (R03105, EC 2.8.1.2). Catalysed by thiosulfate/3-mercaptopyruvate sulfurtransferase: sseA (KPNIH31_19020).
  L-Cysteine <=> Mercaptopyruvate. L-Cysteine + 2-Oxoglutarate <=> Mercaptopyruvate + Glutamate (R00896, EC 2.6.1.1). Catalysed by aspartate aminotransferase: KPNIH31_09085.
  L-Cysteate <=> 3-Sulfopyruvate. L-Cysteate + 2-Oxoglutarate <=> 3-Sulfopyruvate + L-Glutamate (R02433, EC 2.6.1.1). Catalysed by aspartate aminotransferase: KPNIH31_09085.
  L-Cysteine <=> D-Cysteine (R00903, EC 5.1.1.10). Catalysed by amino-acid racemase: KPNIH31_20990.
  D-Cysteine => Pyruvate. D-Cysteine + H2O <=> Hydrogen sulfide + Ammonia + Pyruvate (R01874, EC 4.4.1.15). Catalysed by D-cysteine desulfhydrase: KPNIH31_16515.
  L-Cystine => Thiocysteine. L-Cystine + H2O <=> Pyruvate + Ammonia + Thiocysteine (R02408, EC 4.4.1.1, 4.4.1.13). Catalysed by cystathionine gamma-lyase: KPNIH31_21770; cysteine-S-conjugate beta-lyase: KPNIH31_21860; cysteine-S-conjugate beta-lyase: KPNIH31_11620.
  L-Serine => Dehydroalanine. L-Serine <=> Dehydroalanine + H2O (R00590, EC 4.3.1.17). Catalysed by L-serine dehydratase: KPNIH31_16045, KPNIH31_20460.
  O-Phospho-L-serine <=> 3-Phosphonooxypyruvate. O-Phospho-L-serine + 2-Oxoglutarate <=> 3-Phosphonooxypyruvate + L-Glutamate (R04173, EC 2.6.1.52). Catalysed by phosphoserine aminotransferase: KPNIH31_08985.
  3-Phosphonooxypyruvate <=> 3-Phospho-D-glycerate. 3-Phospho-D-glycerate + NAD+ <=> 3-Phosphonooxypyruvate + NADH + H+ (R01513, EC 1.1.1.95). Catalysed by D-3-phosphoglycerate dehydrogenase / 2-oxoglutarate reductase: KPNIH31_02830, KPNIH31_07435, KPNIH31_12295, KPNIH31_21475.
  O-Phospho-L-serine => L-Cysteine. O-Phospho-L-serine + Hydrogen sulfide <=> L-Cysteine + Orthophosphate (R07274, EC 2.5.1.47). Catalysed by cysteine synthase: KPNIH31_18560.
  O-Acetyl-L-serine => S-Sulfo-L-cysteine. O-Acetyl-L-serine + Thiosulfate <=> S-Sulfo-L-cysteine + Acetate (R03132, EC 2.5.1.144). Catalysed by S-sulfo-L-cysteine synthase (O-acetyl-L-serine-dependent): cysM (KPNIH31_18605).
  L-Methionine S-oxide => L-Methionine. L-Methionine + Thioredoxin disulfide + H2O <=> L-Methionine S-oxide + Thioredoxin (R02025, EC 1.8.4.14). Catalysed by L-methionine (R)-S-oxide reductase: KPNIH31_16150.
  (2R)-3-Sulfolactate <=> 3-Sulfopyruvate. (2R)-3-Sulfolactate + NAD+ <=> 3-Sulfopyruvate + NADH + H+ (R07136, EC 1.1.1.37). Catalysed by malate dehydrogenase: KPNIH31_23225.

[Modules complete in this genome]
  Cysteine biosynthesis, serine => cysteine (M00021)
  Methionine degradation (M00035)
  Methionine salvage pathway (M00034)
  Cysteine biosynthesis, homocysteine + serine => cysteine (M00338)
  Methionine biosynthesis, aspartate => homoserine => methionine (M00017)
